One subsystem of workspaceWorkingMsiModel25Aug (franciscozorrilla/Chalmers-iGEM2018), a genome-scale metabolic model of an organism or community that the file does not name: 4 reactions.

- m01597c + m02034c + m02191m <-> m01948c + m02192m + m02751c. HMR_8662 (EC 6.2.1.5), no gene assigned.
- m01597c + m02034c + m02465m <-> m01948c + m02466m + m02751c. HMR_8668 (EC 6.2.1.5), no gene assigned.
- m01285c + m02466m + m02751c <-> m01371c + m01597c + m02465m. HMR_8667 (EC 6.2.1.5), no gene assigned.
- m01285c + m02192m + m02751c <-> m01371c + m01597c + m02191m. HMR_8663 (EC 6.2.1.5), no gene assigned.

Subsystem: C5-branched dibasic acid metabolism